iPfu, Genome-scale metabolic model of Pyrococcus furiosus Strain DSM 3638 (zhanglab/GEM-iPfu): "Arginine and proline metabolism"
Organism: an organism or community that the file does not name
6 reactions and 6 genes.

- H2O + proline dipeptide <=> L-Proline (Pro-L) + Proteinogenic amino acid in the cytosol. proline aminopeptidase (EC 3.4.11.5), encoded by PF0747.
- NAD + L-Proline (Pro-L) <=> NADH + Proton (H+) + (S)-1-Pyrroline-5-carboxylate (P5C) in the cytosol. Proline dehydrogenase (ProDH) (EC 1.5.1.2), encoded by PF1246 and PF1795. PMID 29352105, 15064976.
- L-Glutamate 5-semialdehyde (Gsa) <=> H2O + (S)-1-Pyrroline-5-carboxylate (P5C) in the cytosol. non-enzymatic reaction from C01165 to C03912, no gene assigned. PMID 29352105.
- H2O + L-Arginine (Arg-L) => L-Ornithine (Orn) + Urea in the cytosol. Arginase (EC 3.5.3.1), encoded by PF0499. PMID 18702616.
- 2-Oxoglutarate (Akg) + L-Ornithine (Orn) <=> L-Glutamic acid (Glu-L) + L-Glutamate 5-semialdehyde (Gsa) in the cytosol. L-ornithine:omega-aminotransferase (OrnAT) (EC 2.6.1.19), encoded by PF1421. PMID 29352105.
- H2O + 4-Guanidinobutanamide <=> Ammonia + 4-Guanidinobutanoate in the cytosol. 4-Guanidinobutanamide amidohydrolase (EC 3.5.1.4), encoded by PF1099.

Genes: PF0747, PF0499, PF1421, PF1246, PF1795, PF1099